Cardiolipin Biosynthesis CL(10:0/12:0/20:0/25:0) (SMP0176638)

Organism: Homo sapiens
Category: Metabolic

Summary:
Cardiolipin (CL) is an important component of the inner mitochondrial membrane where it constitutes about 20% of the total lipid composition. It is essential for the optimal function of numerous enzymes that are involved in mitochondrial energy metabolism (Wikipedia). Cardiolipin biosynthesis occurs mainly in the mitochondria, but there also exists an alternative synthesis route for CDP-diacylglycerol that takes place in the endoplasmic reticulum. This second route may supplement this pathway. All membrane-localized enzymes are coloured dark green in the image. First, dihydroxyacetone phosphate (or glycerone phosphate) from glycolysis is used by the cytosolic enzyme glycerol-3-phosphate dehydrogenase [NAD(+)] to synthesize sn-glycerol 3-phosphate. Second, the mitochondrial outer membrane enzyme glycerol-3-phosphate acyltransferase esterifies an acyl-group to the sn-1 position of sn-glycerol 3-phosphate to form 1-acyl-sn-glycerol 3-phosphate (lysophosphatidic acid or LPA). Third, the enzyme 1-acyl-sn-glycerol-3-phosphate acyltransferase converts LPA into phosphatidic acid (PA or 1,2-diacyl-sn-glycerol 3-phosphate) by esterifying an acyl-group to the sn-2 position of the glycerol backbone. PA is then transferred to the inner mitochondrial membrane to continue cardiolipin synthesis. Fourth, magnesium-dependent phosphatidate cytidylyltransferase catalyzes the conversion of PA into CDP-diacylglycerol. Fifth, CDP-diacylglycerol--glycerol-3-phosphate 3-phosphatidyltransferase synthesizes phosphatidylglycerophosphate (PGP). Sixth, phosphatidylglycerophosphatase and protein-tyrosine phosphatase dephosphorylates PGP to form phosphatidylglycerol (PG). Last, cardiolipin synthase catalyzes the synthesis of cardiolipin by transferring a phosphatidyl group from a second CDP-diacylglycerol to PG. It requires a divalent metal cation cofactor.

Reactions among these elements:
1. Dihydroxyacetone phosphate + NADH => Glycerol 3-phosphate + NAD; catalysed by Glycerol-3-phosphate dehydrogenase [NAD(+)], cytoplasmic (GPD1)
2. Decanoyl-CoA + Glycerol 3-phosphate => Coenzyme A + LysoPA(10:0/0:0); catalysed by Glycerol-3-phosphate acyltransferase (GPAM), glycerol-3-phosphate acyltransferase
3. LysoPA(10:0/0:0) + Lauroyl-CoA => Coenzyme A + PA(10:0/12:0); catalysed by 1-Acyl-sn-glycerol-3-phosphate acyltransferase epsilon

Proteins:
Glycerol-3-phosphate dehydrogenase [NAD(+)], cytoplasmic (GPD1, P21695); 1-Acyl-sn-glycerol-3-phosphate acyltransferase epsilon (AGPAT5, Q9NUQ2); Phosphatidate cytidylyltransferase 2 (CDS2, O95674); CDP-diacylglycerol--glycerol-3-phosphate 3-phosphatidyltransferase, mitochondrial (PGS1, Q32NB8); Phosphatidylglycerophosphatase and protein-tyrosine phosphatase 1 (PTPMT1, Q8WUK0); Cardiolipin synthase (CRLS1, Q9UJA2); Glycerol-3-phosphate acyltransferase

Genes in the diagram:
GPAM

Metabolites:
CDP-DG(10:0/12:0); CDP-DG(20:0/25:0); Coenzyme A; Cytidine monophosphate; Cytidine triphosphate; Decanoyl-CoA; Dihydroxyacetone phosphate; Glycerol 3-phosphate; Hydrogen Ion; Lauroyl-CoA; LysoPA(10:0/0:0); NAD; NADH; PA(10:0/12:0); PG(16:0/16:0); PGP(10:0/12:0); Phosphate; Pyrophosphate; Water

References:
PMID 16678169, PMID 21173190, PMID 22409430, PMID 18238778, PMID 16460752, PMID 24549054, PMID 7772607, PMID 14702039, PMID 17974005